One subsystem of Gut microbiome atlas model msp_0350, a genome-scale metabolic model of Fournierella massiliensis (metagenomic species pangenome msp_0350): 3 reactions.
The model file names no subsystems; reactions are grouped by the subsystem or pathway that their identifiers have in BiGG, VMH, KEGG or MetaCyc, so a group may be only a fragment of its pathway.

- H2O + O2 + D-Ornithine => NH3 + H2O2 + 2-Oxo-5-aminovalerate in the cytosol. D-Ornithine:oxygen oxidoreductase (deaminating) (EC 1.4.3.3), no gene assigned.
- H2O + O2 + D-Arginine => NH3 + H2O2 + 2-Oxo-5-guanidinopentanoate in the cytosol. D-Arginine:oxygen oxidoreductase (deaminating) (EC 1.4.3.3), no gene assigned.
- H2O + NADP + 2,4-Diaminopentanoate <=> NADPH + NH3 + H+ + 2-Amino-4-oxopentanoate in the cytosol. D-threo-2,4-diaminopentanoate:NADP+ oxidoreductase(phosphorylating) (EC 1.2.1.12, 1.4.1.12), no gene assigned.

Subsystem: D-Arginine and D-ornithine metabolism